One subsystem of AGORA2 Staphylococcus aureus M1521, a genome-scale metabolic model of Staphylococcus aureus M1521, version 2.01: 11 reactions and 11 genes.

reaction | equation | compartment | EC | gene rule | PMID
3-deoxy-D-arabino-heptulosonate 7-phosphate synthetase | D-Erythrose 4-phosphate + H2O + Phosphoenolpyruvate → 2-Dehydro-3-deoxy-D-arabino-heptonate 7-phosphate + phosphate | cytosol | 4.1.2.15 | unknown genes and UEE_RS10610 | -
3-dehydroquinate synthase | 2-Dehydro-3-deoxy-D-arabino-heptonate 7-phosphate → 3-Dehydroquinate + phosphate | cytosol | 4.2.3.4 | UEE_RS08905 | -
3-dehydroquinate dehydratase, irreversible | 3-Dehydroquinate → 3-Dehydroshikimate + H2O | cytosol | 4.2.1.10 | UEE_RS05700 | -
shikimate dehydrogenase | 3-Dehydroshikimate + H+ + NADPH ⇌ NADP+ + Shikimate | cytosol | 1.1.1.25 | UEE_RS09840 | -
shikimate kinase | ATP + Shikimate → ADP + H+ + Shikimate 5-phosphate | cytosol | 2.7.1.71 | 1158499.3.1115_1.peg | -
3-phosphoshikimate 1-carboxyvinyltransferase | Phosphoenolpyruvate + Shikimate 5-phosphate ⇌ 5-O-(1-Carboxyvinyl)-3-phosphoshikimate + phosphate | cytosol | 2.5.1.19 | 1158499.3.977_6.peg | -
chorismate synthase | 5-O-(1-Carboxyvinyl)-3-phosphoshikimate → chorismate + phosphate | cytosol | 4.2.3.5 | 1158499.3.979.peg | -
chorismate mutase | chorismate → Prephenate | cytosol | 5.4.99.5 | 1158499.3.1327_10.peg | -
L-arogenate:2-oxoglutarate aminotransferase | L-Arogenate + Oxaloacetate ⇌ L-aspartate + Prephenate | cytosol | 2.6.1.57 | 1158499.3.1524_21.peg or 1158499.3.243_17.peg | -
prephenate dehydratase | H+ + Prephenate → CO2 + H2O + keto-phenylpyruvate | cytosol | 4.2.1.51 | 1158499.3.1503_13.peg | -
Phenylalanine Transaminase | 2-Oxoglutarate + L-phenylalanine ⇌ L-glutamate + keto-phenylpyruvate | cytosol | 2.6.1.1, 2.6.1.42, 2.6.1.5, 2.6.1.57, 2.6.1.58, 2.6.1.9 | 1158499.3.1524_21.peg or 1158499.3.243_17.peg | -

Subsystem: Phenylalanine metabolism